One subsystem of pair7_40-310GAP (csiro/PLUM), a genome-scale metabolic model of Pseudomonas aeruginosa PAO1: 4 reactions and 6 genes.
The model file names no subsystems; reactions are grouped by the subsystem or pathway that their identifiers have in BiGG, VMH, KEGG or MetaCyc, so a group may be only a fragment of its pathway.

1. allantoinase, EC 3.5.2.5
   Allantoin + H2O => Allantoate + H+  (cytosol)

2. Cyanate aminohydrolase, EC 4.2.1.104
   Cyanate + 3 H+ + Bicarbonate => 2 CO2 + Ammonium  (cytosol)
   Genes: cynS [PA2052]

3. nitrite reductase (NO forming)
   Ferrocytochrome c + 2 H+ + Nitrite => Ferricytochrome c + H2O + Nitric oxide  (cytosol)
   Genes: nirF [PA0516] and nirJ [PA0511] and nirL [PA0514] and nirS [PA0519]

4. Ureidoglycolate hydrolase, EC 3.5.1.116, 3.5.3.19
   H2O + 2 H+ + (-)-Ureidoglycolate => CO2 + Glyoxylate + 2 Ammonium  (cytosol)
   Genes: PA1514

Genes: cynS, nirF, nirJ, nirL, nirS, PA1514

Subsystem: Nitrogen metabolism